One subsystem of myb71 (jotech/gapseq), a genome-scale metabolic model of an organism or community that the file does not name: 20 reactions and 18 genes.

1. acetyl-CoA:phosphate acetyltransferase, EC 2.3.1.8
   Phosphate + Acetyl-CoA ⇌ CoA + Acetylphosphate  (cytosol)
   Genes: MYb71_2_1379 or MYb71_2_699

2. ATP:acetate phosphotransferase, EC 2.7.2.1
   ATP + Acetate ⇌ ADP + Acetylphosphate  (cytosol)
   Genes: MYb71_2_648

3. (S)-malate:NAD+ oxidoreductase, EC 1.1.1.37
   NAD + L-Malate ⇌ H+ + NADH + Oxaloacetate  (cytosol)
   Genes: MYb71_1_2500

4. (S)-Lactate:NAD+ oxidoreductase, EC 1.1.1.27
   NAD + L-Lactate ⇌ H+ + Pyruvate + NADH  (cytosol)

5. Pyruvate:carbon-dioxide ligase (ADP-forming), EC 6.4.1.1
   Pyruvate + ATP + H2CO3 → Phosphate + H+ + ADP + Oxaloacetate  (cytosol)
   Genes: MYb71_1_2306

6. (R)-Methylmalonyl-CoA CoA-carbonylmutase, EC 5.4.99.2
   L-methylmalonyl-CoA ⇌ Succinyl-CoA  (cytosol)
   Genes: MYb71_1_1515

7. Propanoyl-CoA: succinate CoA-transferase, EC 2.8.3.27
   Succinate + Propionyl-CoA ⇌ Succinyl-CoA + Propionate  (cytosol)
   Genes: MYb71_1_1371

8. ATP:propanoate phosphotransferase, EC 2.7.2.15, 2.7.2.1
   ATP + Propionate ⇌ ADP + Propionyl phosphate  (cytosol)
   Genes: MYb71_2_648

9. (S)-malate hydro-lyase (fumarate-forming), EC 4.2.1.2
   L-Malate ⇌ H2O + Fumarate  (cytosol)
   Genes: MYb71_1_1167 or MYb71_2_1716

10. fumarate reductase, EC 1.3.5.1
   Fumarate + Menaquinol 8 → Succinate + Menaquinone 8  (cytosol)
   Genes: MYb71_1_2477

11. fumarate reductase complex (i.e. FRD, involved in anaerobic respiration, repressed in aerobic respiration), EC 1.3.5.1
   Succinate + Ubiquinone-8 → Fumarate + Ubiquinol-8  (cytosol)
   Genes: MYb71_1_2477

12. fumarate reductase, EC 1.3.5.1
   Fumarate + 2-Demethylmenaquinol 8 → Succinate + 2-Demethylmenaquinone 8  (cytosol)
   Genes: MYb71_1_2477

13. Succinic dehydrogenase, EC 1.3.5.1
   Succinate + Ubiquinone-6 → Fumarate + Ubiquinol-6  (cytosol)
   Genes: MYb71_1_2477

14. fumarate reductase, EC 1.3.5.1
   Fumarate + Menaquinol6 → Succinate + Menaquinone6  (cytosol)
   Genes: MYb71_1_2477

15. succinate dehydrogenase (menaquinol 7:0 proton), EC 1.3.5.1
   Fumarate [cytosol] + mql7 [extracellular space] ⇌ Succinate [cytosol] + Menaquinone 7 [extracellular space]
   Genes: MYb71_1_2477

16. succinate dehydrogenase (methylmenaquinol 7: 0proton), EC 1.3.5.1
   Fumarate [cytosol] + methymenaquinol 7 [extracellular space] → Succinate [cytosol] + methylmenaquinone 7 [extracellular space]
   Genes: MYb71_1_2477

17. Methylmalonyl-CoA epimerase, EC 5.1.99.1
   L-methylmalonyl-CoA ⇌ D-methylmalonyl-CoA  (cytosol)
   Genes: MYb71_1_1035

18. 3-Mercaptolactate:NAD+ oxidoreductase, EC 1.1.1.27
   NAD + 3-Mercaptolactate ⇌ H+ + NADH + Mercaptopyruvate  (cytosol)

19. 3-(3,5-Diiodo-4-hydroxyphenyl)lactate:NAD+ oxidoreductase, EC 1.1.1.37
   NAD + 3-(3,5-Diiodo-4-hydroxyphenyl)lactate ⇌ H+ + NADH + 3,5-Diiodo-4-hydroxyphenylpyruvate  (cytosol)
   Genes: MYb71_1_2500

20. methylmalonyl-CoA carboxy-lyase, EC 4.1.1.9
   H+ + L-methylmalonyl-CoA → CO2 + Propionyl-CoA  (cytosol)
   Genes: MYb71_1_1513 or MYb71_1_34 or MYb71_1_1068 or MYb71_1_309 or MYb71_1_509 or MYb71_1_622 or MYb71_2_63

Subsystem: (S)-lactate fermentation to propanoate, acetate and hydrogen